Transport in Acetitomaculum ruminis DSM 5522
Subsystem of Unconfirmed_Organism:_Acetitomaculum_ruminis_DSM_5522_SEED_model (opencobra/COBRA.papers), a genome-scale metabolic model of Acetitomaculum ruminis DSM 5522. It holds 100 reactions and 94 genes.
The model file names no subsystems; reactions are grouped by the subsystem or pathway that their identifiers have in BiGG, VMH, KEGG or MetaCyc, so a group may be only a fragment of its pathway.

reaction | equation | compartment | EC | gene rule | PMID
L-methionine R-oxide transport via ABC system | H2O [cytosol_0] + ATP [cytosol_0] + L-methionine R-oxide [extracellular_0] => ADP [cytosol_0] + Phosphate [cytosol_0] + H+ [cytosol_0] + L-methionine R-oxide [cytosol_0] | several | - | BM153_RS07305 and unknown gene and BM153_RS07310 | -
Lead (Pb+2) ABC transporter | H2O [cytosol_0] + ATP [cytosol_0] + Pb [cytosol_0] => ADP [cytosol_0] + Phosphate [cytosol_0] + H+ [cytosol_0] + Pb [extracellular_0] | several | - | BM153_RS01320 or BM153_RS02170 or BM153_RS12050 or BM153_RS08170 or BM153_RS11015 or BM153_RS04505 or BM153_RS07490 | -
oligopeptide transporting ATPase | H2O [cytosol_0] + ATP [cytosol_0] + L-alanylglycine [extracellular_0] => ADP [cytosol_0] + Phosphate [cytosol_0] + H+ [cytosol_0] + L-alanylglycine [cytosol_0] | several | 3.6.3.23, 3.A.1.5.- | (BM153_RS06515 or BM153_RS04485 or BM153_RS03850 or BM153_RS10365 or BM153_RS10745 or BM153_RS06465 or BM153_RS11050 or BM153_RS09610 or BM153_RS12090) or (BM153_RS10350 or BM153_RS03860 or BM153_RS04475 or BM153_RS06455) or (BM153_RS03855 or BM153_RS09615 or BM153_RS11045 or BM153_RS12095 or BM153_RS06460 or BM153_RS04480 or BM153_RS10360) or (BM153_RS03845 or BM153_RS08270) or (BM153_RS10765 or BM153_RS04490 or BM153_RS06505 or BM153_RS06445 or BM153_RS10355 or BM153_RS09620 or BM153_RS12100 or BM153_RS11055) | -
Dipeptide transport via ABC system (ala-thr) | H2O [cytosol_0] + ATP [cytosol_0] + ala-L-Thr-L [extracellular_0] => ADP [cytosol_0] + Phosphate [cytosol_0] + H+ [cytosol_0] + ala-L-Thr-L [cytosol_0] | several | 3.A.1.5.- | (BM153_RS11050 or BM153_RS06465 or BM153_RS06515 or BM153_RS03850 or BM153_RS10745 or BM153_RS10365 or BM153_RS04485 or BM153_RS12090 or BM153_RS09610) or (BM153_RS04475 or BM153_RS03860 or BM153_RS06455 or BM153_RS10350) or (BM153_RS10360 or BM153_RS12095 or BM153_RS06460 or BM153_RS04480 or BM153_RS11045 or BM153_RS09615 or BM153_RS03855) or (BM153_RS08270 or BM153_RS03845) or (BM153_RS06445 or BM153_RS06505 or BM153_RS10765 or BM153_RS04490 or BM153_RS11055 or BM153_RS10355 or BM153_RS12100 or BM153_RS09620) | -
Dipeptide transport via ABC system (ala-glu) | H2O [cytosol_0] + ATP [cytosol_0] + ala-L-glu-L [extracellular_0] => ADP [cytosol_0] + Phosphate [cytosol_0] + H+ [cytosol_0] + ala-L-glu-L [cytosol_0] | several | 3.A.1.5.- | (BM153_RS09610 or BM153_RS12090 or BM153_RS04485 or BM153_RS03850 or BM153_RS10365 or BM153_RS10745 or BM153_RS06515 or BM153_RS06465 or BM153_RS11050) or (BM153_RS04475 or BM153_RS03860 or BM153_RS06455 or BM153_RS10350) or (BM153_RS10360 or BM153_RS04480 or BM153_RS06460 or BM153_RS12095 or BM153_RS11045 or BM153_RS03855 or BM153_RS09615) or (BM153_RS03845 or BM153_RS08270) or (BM153_RS10765 or BM153_RS04490 or BM153_RS06505 or BM153_RS06445 or BM153_RS10355 or BM153_RS12100 or BM153_RS09620 or BM153_RS11055) | -
salicin transport via PEP:Pyr PTS | Phosphoenolpyruvate [cytosol_0] + Salicin [extracellular_0] <=> Pyruvate [cytosol_0] + Salicin-6P [cytosol_0] | several | - | unknown genes and (BM153_RS02510 or BM153_RS08440) | -
D-glucosamine transport via PEP:Pyr PTS | Phosphoenolpyruvate [cytosol_0] + GLUM [extracellular_0] <=> Pyruvate [cytosol_0] + D-Glucosamine phosphate [cytosol_0] | several | - | unknown gene and (BM153_RS08440 or BM153_RS02510) | -
D-fructose transport via PEP:Pyr PTS | Phosphoenolpyruvate [cytosol_0] + D-Fructose [extracellular_0] <=> Pyruvate [cytosol_0] + D-fructose-1-phosphate [cytosol_0] | several | - | unknown genes and (BM153_RS08440 or BM153_RS02510) and unknown gene | -
mannitol transport via PEP:Pyr PTS | Phosphoenolpyruvate [cytosol_0] + D-Mannitol [extracellular_0] <=> Pyruvate [cytosol_0] + D-mannitol-1-phosphate [cytosol_0] | several | - | unknown genes and (BM153_RS08440 or BM153_RS02510) and unknown genes | -
maltose transport via PEP:Pyr PTS | Phosphoenolpyruvate [cytosol_0] + Maltose [extracellular_0] <=> Pyruvate [cytosol_0] + maltose-6-phosphate [cytosol_0] | several | - | unknown genes and (BM153_RS02510 or BM153_RS08440) and unknown gene | -
sucrose transport via PEP:Pyr PTS | Phosphoenolpyruvate [cytosol_0] + Sucrose [extracellular_0] <=> Pyruvate [cytosol_0] + 6-Phosphosucrose [cytosol_0] | several | - | BM153_RS08460 and unknown gene and (BM153_RS08440 or BM153_RS02510) and BM153_RS08460 | -
Galactitol transport via PEP:Pyr PTS | Phosphoenolpyruvate [cytosol_0] + Dulcose [extracellular_0] <=> Pyruvate [cytosol_0] + Galactitol 1-phosphate [cytosol_0] | several | - | unknown genes and (BM153_RS08440 or BM153_RS02510) and unknown gene | -
N-Acetyl-D-glucosamine transport via PEP:Pyr PTS | Phosphoenolpyruvate [cytosol_0] + N-Acetyl-D-glucosamine [extracellular_0] <=> Pyruvate [cytosol_0] + N-Acetyl-D-glucosamine 6-phosphate [cytosol_0] | several | - | unknown gene and (BM153_RS08440 or BM153_RS02510) and unknown genes | -
arbutin transport via PEP:Pyr PTS | Phosphoenolpyruvate [cytosol_0] + Ursin [extracellular_0] <=> Pyruvate [cytosol_0] + Arbutin-6P [cytosol_0] | several | - | unknown genes and (BM153_RS02510 or BM153_RS08440) and unknown genes | -
D-sorbitol transport via PEP:Pyr PTS | Phosphoenolpyruvate [cytosol_0] + Sorbitol [extracellular_0] <=> Pyruvate [cytosol_0] + Sorbitol 6-phosphate [cytosol_0] | several | - | unknown genes and (BM153_RS08440 or BM153_RS02510) and unknown gene | -
D-mannose transport via PEP:Pyr PTS | Phosphoenolpyruvate [cytosol_0] + D-Mannose [extracellular_0] <=> Pyruvate [cytosol_0] + D-mannose-6-phosphate [cytosol_0] | several | - | (BM153_RS02510 or BM153_RS08440) and unknown genes | -
D glucose transport via PEP Pyr PTS | D-Glucose [extracellular_0] + Phosphoenolpyruvate [cytosol_0] <=> Pyruvate [cytosol_0] + D-glucose-6-phosphate [cytosol_0] | several | - | unknown genes and (BM153_RS02510 or BM153_RS08440) and unknown genes | -
trehalose transport via PEP:Pyr PTS | Phosphoenolpyruvate [cytosol_0] + TRHL [extracellular_0] <=> Pyruvate [cytosol_0] + Trehalose 6-phosphate [cytosol_0] | several | - | BM153_RS11275 and BM153_RS11275 and (BM153_RS08440 or BM153_RS02510) and unknown gene | -
Na plus Proline L symporter | L-Proline [extracellular_0] + Na+ [extracellular_0] <=> L-Proline [cytosol_0] + Na+ [cytosol_0] | several | - | BM153_RS03825 | -
Cadmium translocating P type ATPase | H2O [cytosol_0] + ATP [cytosol_0] + Cd2+ [cytosol_0] => ADP [cytosol_0] + Phosphate [cytosol_0] + H+ [cytosol_0] + Cd2+ [extracellular_0] | several | 3.6.3.3, 3.6.3.46, 3.A.3.-.- | BM153_RS04505 or BM153_RS11015 or BM153_RS08170 or BM153_RS07490 or BM153_RS02170 or BM153_RS12050 or BM153_RS01320 | -
Cob(1)alamin transport via ABC system | H2O [cytosol_0] + ATP [cytosol_0] + Cbl [extracellular_0] => ADP [cytosol_0] + Phosphate [cytosol_0] + H+ [cytosol_0] + Cbl [cytosol_0] | several | 3.6.3.33 | (BM153_RS10630 or BM153_RS03890 or BM153_RS05095) and (BM153_RS10635 or BM153_RS10335 or BM153_RS03165 or BM153_RS03885) and (BM153_RS03895 or BM153_RS10625 or BM153_RS03160) and unknown gene | -
H2Ot5 | H2O [cytosol_0] => H2O [extracellular_0] | several | - | unknown gene | -
nonpolar amino acid transporting ATPase | H2O [cytosol_0] + ATP [cytosol_0] + L-Leucine [extracellular_0] => ADP [cytosol_0] + Phosphate [cytosol_0] + H+ [cytosol_0] + L-Leucine [cytosol_0] | several | 3.6.3.22 | BM153_RS05280 or BM153_RS05260 or BM153_RS05270 or (BM153_RS06950 or BM153_RS05275) or BM153_RS05265 | -
chromate transport out via proton antiport | H+ [extracellular_0] + chromate [cytosol_0] <=> H+ [cytosol_0] + chromate [extracellular_0] | several | 2.A.51.-.- | BM153_RS11715 | -
oligopeptide transporting ATPase | H2O [cytosol_0] + ATP [cytosol_0] + Cys-Gly [extracellular_0] => ADP [cytosol_0] + Phosphate [cytosol_0] + H+ [cytosol_0] + Cys-Gly [cytosol_0] | several | 3.6.3.23, 3.A.1.5.- | (BM153_RS04485 or BM153_RS03850 or BM153_RS10365 or BM153_RS10745 or BM153_RS06515 or BM153_RS06465 or BM153_RS11050 or BM153_RS09610 or BM153_RS12090) or (BM153_RS04475 or BM153_RS03860 or BM153_RS06455 or BM153_RS10350) or (BM153_RS10360 or BM153_RS04480 or BM153_RS12095 or BM153_RS06460 or BM153_RS11045 or BM153_RS03855 or BM153_RS09615) or (BM153_RS03845 or BM153_RS08270) or (BM153_RS10355 or BM153_RS12100 or BM153_RS09620 or BM153_RS11055 or BM153_RS10765 or BM153_RS04490 or BM153_RS06505 or BM153_RS06445) | -
Ammonia transport via diffusion | NH3 [extracellular_0] <=> NH3 [cytosol_0] | several | - | BM153_RS10545 | -
hexanesulfonate transport via ABC system | H2O [cytosol_0] + ATP [cytosol_0] + hexanesulfonate [extracellular_0] => ADP [cytosol_0] + Phosphate [cytosol_0] + H+ [cytosol_0] + hexanesulfonate [cytosol_0] | several | - | unknown gene and BM153_RS12265 and unknown gene | -
iron (II) transport via ABC system | H2O [cytosol_0] + ATP [cytosol_0] + Fe2+ [extracellular_0] => ADP [cytosol_0] + Phosphate [cytosol_0] + H+ [cytosol_0] + Fe2+ [cytosol_0] | several | - | BM153_RS00505 or BM153_RS05680 | -
oligopeptide transporting ATPase | H2O [cytosol_0] + ATP [cytosol_0] + Gly-Met [extracellular_0] => ADP [cytosol_0] + Phosphate [cytosol_0] + H+ [cytosol_0] + Gly-Met [cytosol_0] | several | 3.6.3.23, 3.A.1.5.- | (BM153_RS06515 or BM153_RS03850 or BM153_RS10365 or BM153_RS04485 or BM153_RS10745 or BM153_RS06465 or BM153_RS11050 or BM153_RS09610 or BM153_RS12090) or (BM153_RS10350 or BM153_RS06455 or BM153_RS03860 or BM153_RS04475) or (BM153_RS12095 or BM153_RS06460 or BM153_RS04480 or BM153_RS10360 or BM153_RS09615 or BM153_RS03855 or BM153_RS11045) or (BM153_RS03845 or BM153_RS08270) or (BM153_RS09620 or BM153_RS12100 or BM153_RS10355 or BM153_RS11055 or BM153_RS04490 or BM153_RS10765 or BM153_RS06445 or BM153_RS06505) | -
nonpolar amino acid transporting ATPase | H2O [cytosol_0] + ATP [cytosol_0] + L-Methionine [extracellular_0] => ADP [cytosol_0] + Phosphate [cytosol_0] + L-Methionine [cytosol_0] + H+ [cytosol_0] | several | 3.6.3.22 | BM153_RS07305 and unknown gene and BM153_RS07310 | -
cytochrome oxidase bo3 (ubiquinol-8: 2.5 protons) | 0.5 O2 [cytosol_0] + 2.5 H+ [cytosol_0] + Ubiquinol-8 [cytosol_0] => H2O [cytosol_0] + 2.5 H+ [extracellular_0] + Ubiquinone-8 [cytosol_0] | several | - | BM153_RS11585 and unknown genes and BM153_RS11580 and unknown gene | -
zinc transport via ABC system | H2O [cytosol_0] + ATP [cytosol_0] + Zn2+ [extracellular_0] => ADP [cytosol_0] + Phosphate [cytosol_0] + Zn2+ [cytosol_0] + H+ [cytosol_0] | several | 3.A.1.15.-, 7.2.2.s | BM153_RS01475 and BM153_RS08895 and BM153_RS01480 | -
ATP phosphohydrolase polar amino acid importing | H2O [cytosol_0] + ATP [cytosol_0] + L-Histidine [extracellular_0] => ADP [cytosol_0] + Phosphate [cytosol_0] + H+ [cytosol_0] + L-Histidine [cytosol_0] | several | 3.6.3.21 | BM153_RS09655 | -
oligopeptide transporting ATPase | H2O [cytosol_0] + ATP [cytosol_0] + ala-L-asp-L [extracellular_0] => ADP [cytosol_0] + Phosphate [cytosol_0] + H+ [cytosol_0] + ala-L-asp-L [cytosol_0] | several | 3.6.3.23, 3.A.1.5.- | (BM153_RS09610 or BM153_RS12090 or BM153_RS06515 or BM153_RS10365 or BM153_RS03850 or BM153_RS04485 or BM153_RS10745 or BM153_RS06465 or BM153_RS11050) or (BM153_RS03860 or BM153_RS04475 or BM153_RS06455 or BM153_RS10350) or (BM153_RS04480 or BM153_RS12095 or BM153_RS06460 or BM153_RS10360 or BM153_RS03855 or BM153_RS09615 or BM153_RS11045) or (BM153_RS03845 or BM153_RS08270) or (BM153_RS04490 or BM153_RS10765 or BM153_RS06445 or BM153_RS06505 or BM153_RS12100 or BM153_RS09620 or BM153_RS10355 or BM153_RS11055) | -
NADH dehydrogenase (menaquinone-8 & 2 protons) | NADH [cytosol_0] + 3 H+ [cytosol_0] + Menaquinone 8 [cytosol_0] => NAD [cytosol_0] + 2 H+ [extracellular_0] + Menaquinol 8 [cytosol_0] | several | 1.6.5.3 | BM153_RS02915 | -
NADH dehydrogenase (demethylmenaquinone-8 & 2.8 protons) | NADH [cytosol_0] + 3.8 H+ [cytosol_0] + 2-Demethylmenaquinone 8 [cytosol_0] <=> NAD [cytosol_0] + 2.8 H+ [extracellular_0] + 2-Demethylmenaquinol 8 [cytosol_0] | several | 1.6.5.3 | BM153_RS02915 | -
ethanesulfonate transport via ABC system | H2O [cytosol_0] + ATP [cytosol_0] + ethanesulfonate [extracellular_0] => ADP [cytosol_0] + Phosphate [cytosol_0] + H+ [cytosol_0] + ethanesulfonate [cytosol_0] | several | - | unknown genes and BM153_RS12265 | -
ATP phosphohydrolase taurine importing | H2O [cytosol_0] + ATP [cytosol_0] + Taurine [extracellular_0] => ADP [cytosol_0] + Phosphate [cytosol_0] + H+ [cytosol_0] + Taurine [cytosol_0] | several | 3.6.3.36, 3.A.1.17.- | BM153_RS12265 and unknown genes | -
Gly-Phe ABC transporters | H2O [cytosol_0] + ATP [cytosol_0] + Gly-Phe [extracellular_0] => ADP [cytosol_0] + Phosphate [cytosol_0] + H+ [cytosol_0] + Gly-Phe [cytosol_0] | several | 3.A.1.5.- | (BM153_RS06465 or BM153_RS11050 or BM153_RS06515 or BM153_RS10365 or BM153_RS03850 or BM153_RS04485 or BM153_RS10745 or BM153_RS12090 or BM153_RS09610) or (BM153_RS10350 or BM153_RS04475 or BM153_RS03860 or BM153_RS06455) or (BM153_RS03855 or BM153_RS09615 or BM153_RS11045 or BM153_RS06460 or BM153_RS12095 or BM153_RS04480 or BM153_RS10360) or (BM153_RS03845 or BM153_RS08270) or (BM153_RS10765 or BM153_RS04490 or BM153_RS06445 or BM153_RS06505 or BM153_RS10355 or BM153_RS09620 or BM153_RS12100 or BM153_RS11055) | -
D methionine transport via ABC system | H2O [cytosol_0] + ATP [cytosol_0] + D-Methionine [extracellular_0] => ADP [cytosol_0] + Phosphate [cytosol_0] + H+ [cytosol_0] + D-Methionine [cytosol_0] | several | 7.4.2.j | BM153_RS07305 and unknown gene and BM153_RS07310 | -
L-alanine transport in via proton symport | L-Alanine [extracellular_0] + H+ [extracellular_0] <=> L-Alanine [cytosol_0] + H+ [cytosol_0] | several | - | BM153_RS03755 | -
Gly-Cys ABC transporters | H2O [cytosol_0] + ATP [cytosol_0] + Gly-Cys [extracellular_0] => ADP [cytosol_0] + Phosphate [cytosol_0] + H+ [cytosol_0] + Gly-Cys [cytosol_0] | several | 3.A.1.5.- | (BM153_RS10365 or BM153_RS03850 or BM153_RS04485 or BM153_RS10745 or BM153_RS06515 or BM153_RS11050 or BM153_RS06465 or BM153_RS09610 or BM153_RS12090) or (BM153_RS10350 or BM153_RS04475 or BM153_RS03860 or BM153_RS06455) or (BM153_RS11045 or BM153_RS03855 or BM153_RS09615 or BM153_RS10360 or BM153_RS12095 or BM153_RS06460 or BM153_RS04480) or (BM153_RS08270 or BM153_RS03845) or (BM153_RS06505 or BM153_RS06445 or BM153_RS04490 or BM153_RS10765 or BM153_RS11055 or BM153_RS12100 or BM153_RS09620 or BM153_RS10355) | -
Xanthine ion-coupled transport | H+ [extracellular_0] + XAN [extracellular_0] <=> H+ [cytosol_0] + XAN [cytosol_0] | several | 2.A.40.-.- | BM153_RS11710 | -
NADH dehydrogenase (ubiquinone-8 & 3.5 protons) | NADH [cytosol_0] + 4.5 H+ [cytosol_0] + Ubiquinone-8 [cytosol_0] <=> NAD [cytosol_0] + 3.5 H+ [extracellular_0] + Ubiquinol-8 [cytosol_0] | several | 1.6.5.3 | BM153_RS02915 | -
oligopeptide transporting ATPase | H2O [cytosol_0] + ATP [cytosol_0] + Gly-Gln [extracellular_0] => ADP [cytosol_0] + Phosphate [cytosol_0] + H+ [cytosol_0] + Gly-Gln [cytosol_0] | several | 3.6.3.23, 3.A.1.5.- | (BM153_RS12090 or BM153_RS09610 or BM153_RS11050 or BM153_RS06465 or BM153_RS06515 or BM153_RS03850 or BM153_RS10745 or BM153_RS04485 or BM153_RS10365) or (BM153_RS10350 or BM153_RS04475 or BM153_RS03860 or BM153_RS06455) or (BM153_RS10360 or BM153_RS04480 or BM153_RS06460 or BM153_RS12095 or BM153_RS11045 or BM153_RS09615 or BM153_RS03855) or (BM153_RS03845 or BM153_RS08270) or (BM153_RS10355 or BM153_RS12100 or BM153_RS09620 or BM153_RS11055 or BM153_RS10765 or BM153_RS04490 or BM153_RS06505 or BM153_RS06445) | -
riboflavin transport in via proton symport | H+ [extracellular_0] + Riboflavin [extracellular_0] <=> H+ [cytosol_0] + Riboflavin [cytosol_0] | several | - | BM153_RS12730 | -
ATP phosphohydrolase vitamin B12 importing | H2O [cytosol_0] + ATP [cytosol_0] + Vitamin B12r [extracellular_0] => ADP [cytosol_0] + Phosphate [cytosol_0] + H+ [cytosol_0] + Vitamin B12r [cytosol_0] | several | 3.6.3.33 | (BM153_RS03895 or BM153_RS10625 or BM153_RS03160) and (BM153_RS05095 or BM153_RS10630 or BM153_RS03890) and (BM153_RS10335 or BM153_RS10635 or BM153_RS03165 or BM153_RS03885) | -
D alanine transport via proton symport | H+ [extracellular_0] + D-Alanine [extracellular_0] <=> H+ [cytosol_0] + D-Alanine [cytosol_0] | several | 2.A.3.1.- | BM153_RS03755 | -
Isethionate transport via ABC system | H2O [cytosol_0] + ATP [cytosol_0] + Isethionate [extracellular_0] => ADP [cytosol_0] + Phosphate [cytosol_0] + H+ [cytosol_0] + Isethionate [cytosol_0] | several | - | BM153_RS12265 and unknown genes | -
butanesulfonate transport via ABC system | H2O [cytosol_0] + ATP [cytosol_0] + butanesulfonate [extracellular_0] => ADP [cytosol_0] + Phosphate [cytosol_0] + H+ [cytosol_0] + butanesulfonate [cytosol_0] | several | - | unknown genes and BM153_RS12265 | -
formate transport in via proton symport | Formate [extracellular_0] + H+ [extracellular_0] <=> Formate [cytosol_0] + H+ [cytosol_0] | several | - | BM153_RS00220 | -
Gly-Try ABC transporters | H2O [cytosol_0] + ATP [cytosol_0] + Gly-Tyr [extracellular_0] => ADP [cytosol_0] + Phosphate [cytosol_0] + H+ [cytosol_0] + Gly-Tyr [cytosol_0] | several | 3.A.1.5.- | (BM153_RS12090 or BM153_RS09610 or BM153_RS06465 or BM153_RS11050 or BM153_RS06515 or BM153_RS03850 or BM153_RS10365 or BM153_RS10745 or BM153_RS04485) or (BM153_RS04475 or BM153_RS03860 or BM153_RS06455 or BM153_RS10350) or (BM153_RS04480 or BM153_RS12095 or BM153_RS06460 or BM153_RS10360 or BM153_RS03855 or BM153_RS09615 or BM153_RS11045) or (BM153_RS03845 or BM153_RS08270) or (BM153_RS10765 or BM153_RS04490 or BM153_RS06505 or BM153_RS06445 or BM153_RS10355 or BM153_RS12100 or BM153_RS09620 or BM153_RS11055) | -
sulfate transporting ATPase | H2O [cytosol_0] + ATP [cytosol_0] + Sulfate [extracellular_0] => ADP [cytosol_0] + Phosphate [cytosol_0] + Sulfate [cytosol_0] + H+ [cytosol_0] | several | 3.6.3.25 | BM153_RS09760 and BM153_RS09750 and BM153_RS09745 and BM153_RS09755 | -
ATP phosphohydrolase ferric ion transporting | H2O [cytosol_0] + ATP [cytosol_0] + fe3 [extracellular_0] => ADP [cytosol_0] + Phosphate [cytosol_0] + H+ [cytosol_0] + fe3 [cytosol_0] | several | 3.6.3.30, 7.2.2.e | unknown gene | -
cobalt transport in/out via permease (no H+) | Co2+ [cytosol_0] <=> Co2+ [extracellular_0] | several | - | BM153_RS02905 | -
L-methionine S-oxide transport via ABC system | H2O [cytosol_0] + ATP [cytosol_0] + L-Methionine S-oxide [extracellular_0] => ADP [cytosol_0] + Phosphate [cytosol_0] + H+ [cytosol_0] + L-Methionine S-oxide [cytosol_0] | several | - | BM153_RS07310 and BM153_RS07305 and unknown gene | -
Mercury (Hg+2) ABC transporter | H2O [cytosol_0] + ATP [cytosol_0] + Hg2+ [cytosol_0] => ADP [cytosol_0] + Phosphate [cytosol_0] + H+ [cytosol_0] + Hg2+ [extracellular_0] | several | - | BM153_RS01320 or BM153_RS11015 or BM153_RS08170 or BM153_RS04505 or BM153_RS07490 or BM153_RS02170 or BM153_RS12050 | -
oligopeptide transporting ATPase | H2O [cytosol_0] + ATP [cytosol_0] + Ala-Leu [extracellular_0] => ADP [cytosol_0] + Phosphate [cytosol_0] + H+ [cytosol_0] + Ala-Leu [cytosol_0] | several | 3.6.3.23, 3.A.1.5.- | (BM153_RS11050 or BM153_RS06465 or BM153_RS06515 or BM153_RS03850 or BM153_RS04485 or BM153_RS10365 or BM153_RS10745 or BM153_RS12090 or BM153_RS09610) or (BM153_RS06455 or BM153_RS04475 or BM153_RS03860 or BM153_RS10350) or (BM153_RS04480 or BM153_RS12095 or BM153_RS06460 or BM153_RS10360 or BM153_RS03855 or BM153_RS09615 or BM153_RS11045) or (BM153_RS08270 or BM153_RS03845) or (BM153_RS09620 or BM153_RS12100 or BM153_RS10355 or BM153_RS11055 or BM153_RS04490 or BM153_RS10765 or BM153_RS06445 or BM153_RS06505) | -
ethanolamine transport in/out via proton symport | H+ [extracellular_0] + Aminoethanol [extracellular_0] <=> H+ [cytosol_0] + Aminoethanol [cytosol_0] | several | 2.A.3.5.- | BM153_RS10855 | -
cysteate transport via ABC system | H2O [cytosol_0] + ATP [cytosol_0] + L-Cysteate [extracellular_0] => ADP [cytosol_0] + Phosphate [cytosol_0] + H+ [cytosol_0] + L-Cysteate [cytosol_0] | several | - | unknown gene and BM153_RS12265 and unknown gene | -
oligopeptide transporting ATPase | H2O [cytosol_0] + ATP [cytosol_0] + gly-asp-L [extracellular_0] => ADP [cytosol_0] + Phosphate [cytosol_0] + H+ [cytosol_0] + gly-asp-L [cytosol_0] | several | 3.6.3.23 | (BM153_RS12090 or BM153_RS09610 or BM153_RS06465 or BM153_RS11050 or BM153_RS06515 or BM153_RS04485 or BM153_RS03850 or BM153_RS10365 or BM153_RS10745) or (BM153_RS10350 or BM153_RS06455 or BM153_RS04475 or BM153_RS03860) or (BM153_RS10360 or BM153_RS04480 or BM153_RS06460 or BM153_RS12095 or BM153_RS11045 or BM153_RS09615 or BM153_RS03855) or (BM153_RS03845 or BM153_RS08270) or (BM153_RS10355 or BM153_RS09620 or BM153_RS12100 or BM153_RS11055 or BM153_RS10765 or BM153_RS04490 or BM153_RS06505 or BM153_RS06445) | -
phosphate transport inout via three Na plus symporter | Phosphate [extracellular_0] + 3 Na+ [extracellular_0] <=> Phosphate [cytosol_0] + 3 Na+ [cytosol_0] | several | 2.A.58.-.- | BM153_RS03630 | -
MOPS transport via ABC system | H2O [cytosol_0] + ATP [cytosol_0] + MOPS [extracellular_0] => ADP [cytosol_0] + Phosphate [cytosol_0] + H+ [cytosol_0] + MOPS [cytosol_0] | several | - | unknown gene and BM153_RS12265 and unknown gene | -
Hypoxanthine ion-coupled transport | H+ [extracellular_0] + HYXN [extracellular_0] <=> H+ [cytosol_0] + HYXN [cytosol_0] | several | - | BM153_RS09095 | -
sulfoacetate transport via ABC system | H2O [cytosol_0] + ATP [cytosol_0] + Sulfoacetate [extracellular_0] => ADP [cytosol_0] + Phosphate [cytosol_0] + H+ [cytosol_0] + Sulfoacetate [cytosol_0] | several | - | unknown genes and BM153_RS12265 | -
Dipeptide transport via ABC system (gly-pro-L) | H2O [cytosol_0] + ATP [cytosol_0] + gly-pro-L [extracellular_0] => ADP [cytosol_0] + Phosphate [cytosol_0] + H+ [cytosol_0] + gly-pro-L [cytosol_0] | several | 3.A.1.5.- | (BM153_RS06465 or BM153_RS11050 or BM153_RS03850 or BM153_RS04485 or BM153_RS10365 or BM153_RS10745 or BM153_RS06515 or BM153_RS12090 or BM153_RS09610) or (BM153_RS04475 or BM153_RS03860 or BM153_RS06455 or BM153_RS10350) or (BM153_RS11045 or BM153_RS09615 or BM153_RS03855 or BM153_RS10360 or BM153_RS12095 or BM153_RS06460 or BM153_RS04480) or (BM153_RS03845 or BM153_RS08270) or (BM153_RS11055 or BM153_RS12100 or BM153_RS09620 or BM153_RS10355 or BM153_RS06445 or BM153_RS06505 or BM153_RS04490 or BM153_RS10765) | -
thiosulfate transport via ABC system | H2O [cytosol_0] + ATP [cytosol_0] + H2S2O3 [extracellular_0] => ADP [cytosol_0] + Phosphate [cytosol_0] + H+ [cytosol_0] + H2S2O3 [cytosol_0] | several | 3.6.3.25, 7.3.2.d | BM153_RS09760 or BM153_RS09745 | -
Gly-Leu ABC transporters | H2O [cytosol_0] + ATP [cytosol_0] + Gly-Leu [extracellular_0] => ADP [cytosol_0] + Phosphate [cytosol_0] + H+ [cytosol_0] + Gly-Leu [cytosol_0] | several | 3.A.1.5.- | (BM153_RS09610 or BM153_RS12090 or BM153_RS03850 or BM153_RS10365 or BM153_RS10745 or BM153_RS04485 or BM153_RS06515 or BM153_RS06465 or BM153_RS11050) or (BM153_RS10350 or BM153_RS06455 or BM153_RS03860 or BM153_RS04475) or (BM153_RS11045 or BM153_RS03855 or BM153_RS09615 or BM153_RS10360 or BM153_RS12095 or BM153_RS06460 or BM153_RS04480) or (BM153_RS08270 or BM153_RS03845) or (BM153_RS06505 or BM153_RS06445 or BM153_RS10765 or BM153_RS04490 or BM153_RS11055 or BM153_RS10355 or BM153_RS09620 or BM153_RS12100) | -
nonpolar amino acid transporting ATPase | H2O [cytosol_0] + ATP [cytosol_0] + L-Isoleucine [extracellular_0] => ADP [cytosol_0] + Phosphate [cytosol_0] + H+ [cytosol_0] + L-Isoleucine [cytosol_0] | several | 3.6.3.22 | BM153_RS05280 or BM153_RS05260 or BM153_RS05270 or (BM153_RS05275 or BM153_RS06950) or BM153_RS05265 | -
Biotin ABC transporter | H2O [cytosol_0] + ATP [cytosol_0] + BIOT [extracellular_0] => ADP [cytosol_0] + Phosphate [cytosol_0] + H+ [cytosol_0] + BIOT [cytosol_0] | several | - | BM153_RS06580 | -
potassium transport out via proton antiport | H+ [extracellular_0] + K+ [cytosol_0] <=> H+ [cytosol_0] + K+ [extracellular_0] | several | 2.A.37.-.- | BM153_RS08570 or BM153_RS06235 or (BM153_RS06230 or BM153_RS08565) | -
O2 transport via diffusion | O2 [extracellular_0] <=> O2 [cytosol_0] | several | - | unknown gene | -
Vitamin ABC transport | H2O [cytosol_0] + ATP [cytosol_0] + Vitamin B12 [extracellular_0] => ADP [cytosol_0] + Phosphate [cytosol_0] + H+ [cytosol_0] + Vitamin B12 [cytosol_0] | several | - | (BM153_RS10335 or BM153_RS10635 or BM153_RS03885 or BM153_RS03165) and (BM153_RS03890 or BM153_RS10630 or BM153_RS05095) and (BM153_RS03895 or BM153_RS10625 or BM153_RS03160) | -
Dipeptide transport via ABC system (gly-glu) | H2O [cytosol_0] + ATP [cytosol_0] + gly-glu-L [extracellular_0] => ADP [cytosol_0] + Phosphate [cytosol_0] + H+ [cytosol_0] + gly-glu-L [cytosol_0] | several | - | (BM153_RS06465 or BM153_RS11050 or BM153_RS06515 or BM153_RS04485 or BM153_RS03850 or BM153_RS10365 or BM153_RS10745 or BM153_RS12090 or BM153_RS09610) or (BM153_RS10350 or BM153_RS04475 or BM153_RS03860 or BM153_RS06455) or (BM153_RS03855 or BM153_RS09615 or BM153_RS11045 or BM153_RS06460 or BM153_RS12095 or BM153_RS04480 or BM153_RS10360) or (BM153_RS03845 or BM153_RS08270) or (BM153_RS04490 or BM153_RS10765 or BM153_RS06505 or BM153_RS06445 or BM153_RS09620 or BM153_RS12100 or BM153_RS10355 or BM153_RS11055) | -
methanesulfonate transport via ABC system | H2O [cytosol_0] + ATP [cytosol_0] + methanesulfonate [extracellular_0] => ADP [cytosol_0] + Phosphate [cytosol_0] + H+ [cytosol_0] + methanesulfonate [cytosol_0] | several | - | unknown genes and BM153_RS12265 | -
oligopeptide transporting ATPase | H2O [cytosol_0] + ATP [cytosol_0] + Ala-Gln [extracellular_0] => ADP [cytosol_0] + Phosphate [cytosol_0] + H+ [cytosol_0] + Ala-Gln [cytosol_0] | several | 3.6.3.23, 3.A.1.5.- | (BM153_RS12090 or BM153_RS09610 or BM153_RS11050 or BM153_RS06465 or BM153_RS03850 or BM153_RS04485 or BM153_RS10745 or BM153_RS10365 or BM153_RS06515) or (BM153_RS10350 or BM153_RS06455 or BM153_RS03860 or BM153_RS04475) or (BM153_RS03855 or BM153_RS09615 or BM153_RS11045 or BM153_RS06460 or BM153_RS12095 or BM153_RS04480 or BM153_RS10360) or (BM153_RS03845 or BM153_RS08270) or (BM153_RS12100 or BM153_RS09620 or BM153_RS10355 or BM153_RS11055 or BM153_RS04490 or BM153_RS10765 or BM153_RS06445 or BM153_RS06505) | -
Uracil permease | H+ [extracellular_0] + Uracil [extracellular_0] <=> H+ [cytosol_0] + Uracil [cytosol_0] | several | 2.A.40.-.- | BM153_RS02910 | -
ATP phosphohydrolase polar amino acid importing | H2O [cytosol_0] + ATP [cytosol_0] + L-Glutamine [extracellular_0] => ADP [cytosol_0] + Phosphate [cytosol_0] + L-Glutamine [cytosol_0] + H+ [cytosol_0] | several | 3.6.3.21, 7.4.2.1 | unknown gene and BM153_RS06375 and (BM153_RS06630 or BM153_RS06625 or BM153_RS07285) | -
Dipeptide transport via ABC system (met-ala) | H2O [cytosol_0] + ATP [cytosol_0] + met-L-ala-L [extracellular_0] => ADP [cytosol_0] + Phosphate [cytosol_0] + H+ [cytosol_0] + met-L-ala-L [cytosol_0] | several | 3.A.1.5.- | (BM153_RS09610 or BM153_RS12090 or BM153_RS06515 or BM153_RS03850 or BM153_RS04485 or BM153_RS10365 or BM153_RS10745 or BM153_RS11050 or BM153_RS06465) or (BM153_RS03860 or BM153_RS04475 or BM153_RS06455 or BM153_RS10350) or (BM153_RS09615 or BM153_RS03855 or BM153_RS11045 or BM153_RS04480 or BM153_RS12095 or BM153_RS06460 or BM153_RS10360) or (BM153_RS03845 or BM153_RS08270) or (BM153_RS11055 or BM153_RS09620 or BM153_RS12100 or BM153_RS10355 or BM153_RS06445 or BM153_RS06505 or BM153_RS04490 or BM153_RS10765) | -
nonpolar amino acid transporting ATPase | H2O [cytosol_0] + ATP [cytosol_0] + L-Valine [extracellular_0] => ADP [cytosol_0] + Phosphate [cytosol_0] + H+ [cytosol_0] + L-Valine [cytosol_0] | several | 3.6.3.22 | BM153_RS05280 or BM153_RS05260 or BM153_RS05270 or (BM153_RS06950 or BM153_RS05275) or BM153_RS05265 | -
Dipeptide transport via ABC system (gly-asn) | H2O [cytosol_0] + ATP [cytosol_0] + gly-asn-L [extracellular_0] => ADP [cytosol_0] + Phosphate [cytosol_0] + H+ [cytosol_0] + gly-asn-L [cytosol_0] | several | 3.A.1.5.- | (BM153_RS11050 or BM153_RS06465 or BM153_RS03850 or BM153_RS10745 or BM153_RS10365 or BM153_RS04485 or BM153_RS06515 or BM153_RS12090 or BM153_RS09610) or (BM153_RS04475 or BM153_RS03860 or BM153_RS06455 or BM153_RS10350) or (BM153_RS03855 or BM153_RS09615 or BM153_RS11045 or BM153_RS12095 or BM153_RS06460 or BM153_RS04480 or BM153_RS10360) or (BM153_RS08270 or BM153_RS03845) or (BM153_RS06505 or BM153_RS06445 or BM153_RS10765 or BM153_RS04490 or BM153_RS11055 or BM153_RS10355 or BM153_RS12100 or BM153_RS09620) | -
oligopeptide transporting ATPase | H2O [cytosol_0] + ATP [cytosol_0] + Ala-His [extracellular_0] => ADP [cytosol_0] + Phosphate [cytosol_0] + H+ [cytosol_0] + Ala-His [cytosol_0] | several | 3.6.3.23, 3.A.1.5.- | (BM153_RS12090 or BM153_RS09610 or BM153_RS11050 or BM153_RS06465 or BM153_RS10365 or BM153_RS03850 or BM153_RS04485 or BM153_RS10745 or BM153_RS06515) or (BM153_RS04475 or BM153_RS03860 or BM153_RS06455 or BM153_RS10350) or (BM153_RS11045 or BM153_RS09615 or BM153_RS03855 or BM153_RS10360 or BM153_RS04480 or BM153_RS12095 or BM153_RS06460) or (BM153_RS03845 or BM153_RS08270) or (BM153_RS11055 or BM153_RS10355 or BM153_RS12100 or BM153_RS09620 or BM153_RS06505 or BM153_RS06445 or BM153_RS10765 or BM153_RS04490) | -
CO2 transporter via diffusion | CO2 [extracellular_0] <=> CO2 [cytosol_0] | several | - | unknown gene | -
spermidine transport via ABC system | H2O [cytosol_0] + ATP [cytosol_0] + Spermidine [extracellular_0] => Phosphate [cytosol_0] + Spermidine [cytosol_0] + ADP [cytosol_0] + H+ [cytosol_0] | several | 3.6.3.31 | unknown gene | -
calcium transport in/out via proton antiporter | Ca2+ [extracellular_0] + H+ [cytosol_0] => H+ [extracellular_0] + Ca2+ [cytosol_0] | several | 2.A.19.-.- | unknown gene | -
Menaquinone transport | Menaquinone 7 [extracellular_0] => Menaquinone 7 [cytosol_0] | several | - | unknown gene | -
Pantothenate sodium symporter | PAN [extracellular_0] + Na+ [extracellular_0] => Na+ [cytosol_0] + PAN [cytosol_0] | several | - | unknown gene | -
M-diaminopimelic acid ABC transport | ATP [cytosol_0] + H2O [cytosol_0] + meso-2,6-Diaminopimelate [extracellular_0] => Phosphate [cytosol_0] + ADP [cytosol_0] + H+ [cytosol_0] + meso-2,6-Diaminopimelate [cytosol_0] | several | 7.4.2.- | unknown gene | -
manganese transport in via proton symport | H+ [extracellular_0] + Mn2+ [extracellular_0] => Mn2+ [cytosol_0] + H+ [cytosol_0] | several | 2.A.55.-.- | unknown gene | -
Thiamine transporter | H+ [extracellular_0] + Thiamin [extracellular_0] => Thiamin [cytosol_0] + H+ [cytosol_0] | several | - | unknown gene | -
folate transport via proton simport | Folate [extracellular_0] + H+ [extracellular_0] => H+ [cytosol_0] + Folate [cytosol_0] | several | - | unknown gene | -
Heme transport via ABC system | Heme [extracellular_0] + ATP [cytosol_0] + H2O [cytosol_0] => ADP [cytosol_0] + H+ [cytosol_0] + Phosphate [cytosol_0] + Heme [cytosol_0] | several | - | unknown gene | -
CoA transporter | CoA [extracellular_0] => CoA [cytosol_0] | several | - | unknown gene | -
Cobinamide transport via ABC system | ATP [cytosol_0] + H2O [cytosol_0] + Cobinamide [extracellular_0] => Phosphate [cytosol_0] + Cobinamide [cytosol_0] + H+ [cytosol_0] + ADP [cytosol_0] | several | 7.6.2.g | unknown gene | -
dTTP reversible uniport | TTP [extracellular_0] => TTP [cytosol_0] | several | - | unknown gene | -
chlorideion transport out via diffusion | Cl- [extracellular_0] => Cl- [cytosol_0] | several | - | unknown gene | -
Copper transport via ABC system | H2O [cytosol_0] + ATP [cytosol_0] + Cu2+ [extracellular_0] => ADP [cytosol_0] + Phosphate [cytosol_0] + Cu2+ [cytosol_0] + H+ [cytosol_0] | several | - | BM153_RS01320 or BM153_RS11015 or BM153_RS04505 or BM153_RS08170 or BM153_RS07490 or BM153_RS12050 or BM153_RS02170 | -
Copper transporting ATPase | H2O [cytosol_0] + ATP [cytosol_0] + Cu2+ [cytosol_0] => ADP [cytosol_0] + Phosphate [cytosol_0] + Cu2+ [extracellular_0] + H+ [cytosol_0] | several | 3.6.3.-, 3.6.3.4, 3.A.3.-.- | BM153_RS07490 or BM153_RS08170 or BM153_RS11015 or BM153_RS04505 or BM153_RS12050 or BM153_RS02170 or BM153_RS01320 | -
Mg2 plus importing ATPase | H2O [cytosol_0] + ATP [cytosol_0] + Mg [extracellular_0] => ADP [cytosol_0] + Phosphate [cytosol_0] + H+ [cytosol_0] + Mg [cytosol_0] | several | 3.6.3.2, 7.2.2.m | unknown gene | -
magnesium transport in/out via permease (no H+) | Mg [cytosol_0] <=> Mg [extracellular_0] | several | 1.A.35.-.- | BM153_RS02905 | -